A KEGG organism pathway
Organism: Dermacoccus abyssi (Prokaryotes > Bacteria > Actinomycetota > Dermacoccus) (part 5 of 6)
Genes are placed on KEGG's reference pathway by orthology. The organism may not use every step.

[Further reactions]
- Malonyl-[acyl-carrier protein] + Hexadecanoyl-[acp] <=> 3-Oxostearoyl-[acp]. Hexadecanoyl-[acp] + Malonyl-[acyl-carrier protein] <=> 3-Oxostearoyl-[acp] + Acyl-carrier protein + CO2 (R07762, EC 2.3.1.179). Catalysed by 3-oxoacyl-[acyl-carrier-protein] synthase II: fabF.
- 3-Oxostearoyl-[acp] <=> (3R)-3-Hydroxyoctadecanoyl-[acyl-carrier protein]. 3-Oxostearoyl-[acp] + NADPH + H+ <=> (3R)-3-Hydroxyoctadecanoyl-[acyl-carrier protein] + NADP+ (R07763, EC 1.1.1.100). Catalysed by 3-oxoacyl-[acyl-carrier protein] reductase: FV141_00050, FV141_02985, FV141_03050, FV141_06865, FV141_06885, FV141_09375.
- Retinol <=> Retinal. Retinol + NAD+ <=> Retinal + NADH + H+ (R02124, EC 1.1.1.1). Catalysed by alcohol dehydrogenase, propanol-preferring: adhP (FV141_00710).
- CoA <=> Acyl-carrier protein. CoA + Apo-[acyl-carrier protein] <=> Adenosine 3',5'-bisphosphate + Acyl-carrier protein (R01625, EC 2.7.8.7, 2.7.8.-). Catalysed by holo-[acyl-carrier protein] synthase: FV141_10235; 4'-phosphopantetheinyl transferase: FV141_12825.
- Acetoacetyl-CoA <=> Acetoacetate. Succinyl-CoA + Acetoacetate <=> Succinate + Acetoacetyl-CoA (R00410, EC 2.8.3.5). Catalysed by 3-oxoacid CoA-transferase subunit A: FV141_11305; 3-oxoacid CoA-transferase subunit B: FV141_11300.
- Acetoacetyl-CoA <=> (S)-3-Hydroxybutanoyl-CoA. (S)-3-Hydroxybutanoyl-CoA + NADP+ <=> Acetoacetyl-CoA + NADPH + H+ (R01976, EC 1.1.1.157). Catalysed by 3-hydroxybutyryl-CoA dehydrogenase: FV141_04255.
- 3-Oxopropanoate <=> beta-Alanine. beta-Alanine + 2-Oxoglutarate <=> 3-Oxopropanoate + L-Glutamate (R00908, EC 2.6.1.19, 2.6.1.55). Catalysed by 4-aminobutyrate aminotransferase / (S)-3-amino-2-methylpropionate transaminase / 5-aminovalerate transaminase: gabT; taurine---2-oxoglutarate transaminase: FV141_11370.
- Propanoyl-CoA <=> Propanoyl phosphate. Propanoyl-CoA + Orthophosphate <=> Propanoyl phosphate + CoA (R00921, EC 2.3.1.8). Catalysed by phosphate acetyltransferase: FV141_01510.
- Propanoyl-CoA <=> 2-Methylacetoacetyl-CoA. Propanoyl-CoA + Acetyl-CoA <=> CoA + 2-Methylacetoacetyl-CoA (R00927, EC 2.3.1.16). Catalysed by acetyl-CoA acyltransferase: FV141_05875.
- Propanoyl-CoA <=> Enzyme N6-(S-propyldihydrolipoyl)lysine. Propanoyl-CoA + Enzyme N6-(dihydrolipoyl)lysine <=> CoA + Enzyme N6-(S-propyldihydrolipoyl)lysine (R10998, EC 2.3.1.168). Catalysed by 2-oxoisovalerate dehydrogenase E2 component (dihydrolipoyl transacylase): FV141_01445.
- L-Glutamate <=> L-Glutamine. L-Glutamine + H2O <=> L-Glutamate + Ammonia (R00256, EC 3.5.1.2, 6.3.5.5). Catalysed by glutaminase: FV141_00150; carbamoyl-phosphate synthase large subunit: carB; carbamoyl-phosphate synthase small subunit: carA; phosphoribosylformylglycinamidine synthase subunit PurQ / glutaminase: purQ.
- L-Glutamate <=> D-Glutamate (R00260, EC 5.1.1.3). Catalysed by glutamate racemase: FV141_04525.
- 2-Oxoglutarate <=> L-Glutamate. 2 L-Glutamate + NADP+ <=> L-Glutamine + 2-Oxoglutarate + NADPH + H+ (R00114, EC 1.4.1.13). Catalysed by glutamate synthase (NADPH) large chain: gltB; glutamate synthase (NADPH) small chain: FV141_07335.
- L-Glutamate <=> (S)-1-Pyrroline-5-carboxylate. (S)-1-Pyrroline-5-carboxylate + NAD+ + 2 H2O <=> L-Glutamate + NADH + H+ (R00707, EC 1.2.1.88). Catalysed by RHH-type transcriptional regulator, proline utilization regulon repressor / proline dehydrogenase / delta 1-pyrroline-5-carboxylate dehydrogenase: FV141_12665.
- 2-Oxoglutarate <=> L-Glutamate. L-Glutamate + NAD+ + H2O <=> 2-Oxoglutarate + Ammonia + NADH + H+ (R00243, EC 1.4.1.2). Catalysed by glutamate dehydrogenase: FV141_09165.
- L-erythro-4-Hydroxyglutamate <=> L-1-Pyrroline-3-hydroxy-5-carboxylate. L-1-Pyrroline-3-hydroxy-5-carboxylate + NAD+ + 2 H2O <=> L-erythro-4-Hydroxyglutamate + NADH + H+ (R04444, EC 1.2.1.88). Catalysed by RHH-type transcriptional regulator, proline utilization regulon repressor / proline dehydrogenase / delta 1-pyrroline-5-carboxylate dehydrogenase: FV141_12665.
- L-erythro-4-Hydroxyglutamate <=> L-1-Pyrroline-3-hydroxy-5-carboxylate. L-1-Pyrroline-3-hydroxy-5-carboxylate + NADP+ + 2 H2O <=> L-erythro-4-Hydroxyglutamate + NADPH + H+ (R04445, EC 1.2.1.88). Catalysed by RHH-type transcriptional regulator, proline utilization regulon repressor / proline dehydrogenase / delta 1-pyrroline-5-carboxylate dehydrogenase: FV141_12665.
- L-erythro-4-Hydroxyglutamate <=> L-4-Hydroxyglutamate semialdehyde. L-erythro-4-Hydroxyglutamate + NADH + H+ <=> L-4-Hydroxyglutamate semialdehyde + NAD+ + H2O (R05051, EC 1.2.1.88). Catalysed by RHH-type transcriptional regulator, proline utilization regulon repressor / proline dehydrogenase / delta 1-pyrroline-5-carboxylate dehydrogenase: FV141_12665.
- Glyoxylate <=> Glycolate. Glycolate + Acceptor <=> Glyoxylate + Reduced acceptor (R00476, EC 1.1.99.14). Catalysed by glycolate dehydrogenase FAD-linked subunit: FV141_11430.
- Pyridoxine <=> Pyridoxine phosphate. ATP + Pyridoxine <=> ADP + Pyridoxine phosphate (R01909, EC 2.7.1.35). Catalysed by pyridoxine kinase: pdxY (FV141_00530).
- Glycine <=> L-Threonine. L-Threonine <=> Glycine + Acetaldehyde (R00751, EC 4.1.2.48). Catalysed by threonine aldolase: FV141_08480.
- Acetate <=> Acetyl adenylate. ATP + Acetate <=> Diphosphate + Acetyl adenylate (R00316, EC 6.2.1.1). Catalysed by acetyl-CoA synthetase: FV141_12055, acs.
- Acetyl adenylate <=> Acetyl-CoA. Acetyl adenylate + CoA <=> AMP + Acetyl-CoA (R00236, EC 6.2.1.1). Catalysed by acetyl-CoA synthetase: FV141_12055, acs.
- Acetaldehyde <=> Acetate. Acetaldehyde + NADP+ + H2O <=> Acetate + NADPH + H+ (R00711, EC 1.2.1.-). Catalysed by aldehyde dehydrogenase: FV141_00715.
- (R)-Lactate <=> Methylglyoxal. (R)-Lactate <=> Methylglyoxal + H2O (R09796, EC 4.2.1.130). Catalysed by D-lactate dehydratase / protein deglycase: hchA (FV141_02565).
- Acetyl phosphate <=> Acetate. Acetyl phosphate + H2O <=> Acetate + Orthophosphate (R00317, EC 3.6.1.7). Catalysed by acylphosphatase: FV141_06415.
- Pyruvate <=> Acetyl-CoA. Pyruvate + CoA + NAD+ <=> Acetyl-CoA + CO2 + NADH + H+ (R00209, EC 1.2.1.104). Catalysed by pyruvate dehydrogenase E1 component: aceE (FV141_08090); dihydrolipoyl dehydrogenase: lpdA; pyruvate dehydrogenase E2 component (dihydrolipoyllysine-residue acetyltransferase): sucB (FV141_05355).
- Pyruvate <=> (S)-Lactate. (S)-Lactate + NAD+ <=> Pyruvate + NADH + H+ (R00703, EC 1.1.1.27). Catalysed by L-lactate dehydrogenase: FV141_03625.
- D-Alanine <=> D-Alanyl-D-alanine. ATP + 2 D-Alanine <=> ADP + Orthophosphate + D-Alanyl-D-alanine (R01150, EC 6.3.2.4). Catalysed by D-alanine-D-alanine ligase: FV141_08940.
- Pyruvate <=> Mercaptopyruvate. Mercaptopyruvate + Thioredoxin <=> Hydrogen sulfide + Pyruvate + Thioredoxin disulfide (R03105, EC 2.8.1.2). Catalysed by thiosulfate/3-mercaptopyruvate sulfurtransferase: FV141_08195.
- Pyruvate <=> Acetate. Pyruvate + Ubiquinone + H2O <=> Acetate + Ubiquinol + CO2 (R03145, EC 1.2.5.1). Catalysed by pyruvate dehydrogenase (quinone): FV141_13425.
- L-Cysteine + [Enzyme]-cysteine <=> [Enzyme]-S-sulfanylcysteine. [Enzyme]-cysteine + L-Cysteine <=> [Enzyme]-S-sulfanylcysteine + L-Alanine (R07460, EC 2.8.1.7). Catalysed by cysteine desulfurase: FV141_04415.
- Taurine <=> Sulfoacetaldehyde. Taurine + 2-Oxoglutarate <=> Sulfoacetaldehyde + L-Glutamate (R01684, EC 2.6.1.55). Catalysed by taurine---2-oxoglutarate transaminase: FV141_11370.
- Phosphoenolpyruvate <=> Pyruvate. Nucleoside triphosphate + Pyruvate <=> NDP + Phosphoenolpyruvate (R02320, EC 2.7.1.40). Catalysed by pyruvate kinase: pyk.
- Phosphoenolpyruvate <=> Enolpyruvoyl-2-diphospho-5'-guanosine. Phosphoenolpyruvate + GTP <=> Enolpyruvoyl-2-diphospho-5'-guanosine + Diphosphate (R12646, EC 2.7.7.105). Catalysed by 2-phospho-L-lactate/phosphoenolpyruvate guanylyltransferase: FV141_08960.
- Enolpyruvoyl-2-diphospho-5'-guanosine <=> Dehydro coenzyme F420-0. Enolpyruvoyl-2-diphospho-5'-guanosine + 7,8-Didemethyl-8-hydroxy-5-deazariboflavin <=> GMP + Dehydro coenzyme F420-0 (R12648, EC 2.7.8.28). Catalysed by LPPG:FO 2-phospho-L-lactate transferase: FV141_09350.
- 2-Oxoglutarate <=> Succinyl-CoA. 2-Oxoglutarate + CoA + NAD+ <=> Succinyl-CoA + CO2 + NADH + H+ (R08549, EC 1.2.1.105). Catalysed by dihydrolipoyl dehydrogenase: lpdA; multifunctional 2-oxoglutarate metabolism enzyme: FV141_04095.
- D-Glutamate <=> D-Glutamine. D-Glutamine + H2O <=> D-Glutamate + Ammonia (R01579, EC 3.5.1.2). Catalysed by glutaminase: FV141_00150; phosphoribosylformylglycinamidine synthase subunit PurQ / glutaminase: purQ.
- 2-Methylpropanoyl-CoA <=> 2-Methylprop-2-enoyl-CoA. 2-Methylpropanoyl-CoA + Acceptor <=> 2-Methylprop-2-enoyl-CoA + Reduced acceptor (R02661, EC 1.3.8.5, 1.3.8.7). Catalysed by acyl-CoA dehydrogenase: FV141_01390, FV141_08380; short-chain 2-methylacyl-CoA dehydrogenase: FV141_02650.
- 2-Methylprop-2-enoyl-CoA <=> (S)-3-Hydroxyisobutyryl-CoA. 2-Methylprop-2-enoyl-CoA + H2O <=> (S)-3-Hydroxyisobutyryl-CoA (R04224, EC 4.2.1.17). Catalysed by enoyl-CoA hydratase: FV141_04390.
- (S)-Methylmalonate semialdehyde <=> Propanoyl-CoA. (S)-Methylmalonate semialdehyde + CoA + NAD+ <=> Propanoyl-CoA + CO2 + NADH + H+ (R00935, EC 1.2.1.27). Catalysed by malonate-semialdehyde dehydrogenase (acetylating) / methylmalonate-semialdehyde dehydrogenase: FV141_00395.
- (S)-Methylmalonate semialdehyde <=> L-3-Aminoisobutanoate. L-3-Aminoisobutanoate + 2-Oxoglutarate <=> (S)-Methylmalonate semialdehyde + L-Glutamate (R04188, EC 2.6.1.22). Catalysed by 4-aminobutyrate aminotransferase / (S)-3-amino-2-methylpropionate transaminase / 5-aminovalerate transaminase: gabT.
- 2-Methylpropanoyl-CoA <=> [Dihydrolipoyllysine-residue (2-methylpropanoyl)transferase] S-(2-methylpropanoyl)dihydrolipoyllysine. 2-Methylpropanoyl-CoA + Enzyme N6-(dihydrolipoyl)lysine <=> CoA + [Dihydrolipoyllysine-residue (2-methylpropanoyl)transferase] S-(2-methylpropanoyl)dihydrolipoyllysine (R02662, EC 2.3.1.168). Catalysed by 2-oxoisovalerate dehydrogenase E2 component (dihydrolipoyl transacylase): FV141_01445.
- D-Phenylalanine <=> Phenylpyruvate. D-Phenylalanine + H2O + Quinone <=> Phenylpyruvate + Ammonia + Hydroquinone (R01374, EC 1.4.5.1). Catalysed by D-amino-acid dehydrogenase: FV141_13620.
- 2-Phenylacetamide <=> Phenylacetic acid. 2-Phenylacetamide + H2O <=> Phenylacetic acid + Ammonia (R02540, EC 3.5.1.4). Catalysed by amidase: FV141_00475.
- Itaconate <=> Itaconyl-CoA. ATP + Itaconate + CoA <=> ADP + Orthophosphate + Itaconyl-CoA (R02404, EC 6.2.1.5). Catalysed by succinyl-CoA synthetase alpha subunit: sucD; succinyl-CoA synthetase beta subunit: sucC.
- D-Fructose 6-phosphate <=> D-Fructose 1,6-bisphosphate. Diphosphate + D-Fructose 6-phosphate <=> Orthophosphate + D-Fructose 1,6-bisphosphate (R00764, EC 2.7.1.90). Catalysed by ATP-dependent phosphofructokinase / diphosphate-dependent phosphofructokinase: FV141_02130.
- GTP <=> Guanosine 3'-diphosphate 5'-triphosphate. ATP + GTP <=> AMP + Guanosine 3'-diphosphate 5'-triphosphate (R00429, EC 2.7.6.5). Catalysed by GTP diphosphokinase / guanosine-3',5'-bis(diphosphate) 3'-diphosphatase: FV141_06175; GTP pyrophosphokinase: FV141_13760.
- Guanosine 3'-diphosphate 5'-triphosphate <=> Guanosine 3',5'-bis(diphosphate). Guanosine 3'-diphosphate 5'-triphosphate + H2O <=> Guanosine 3',5'-bis(diphosphate) + Orthophosphate (R03409, EC 3.6.1.11, 3.6.1.40). Catalysed by exopolyphosphatase / guanosine-5'-triphosphate,3'-diphosphate pyrophosphatase: FV141_10400, FV141_11820.
- Guanosine 3',5'-bis(diphosphate) <=> GDP. Guanosine 3',5'-bis(diphosphate) + H2O <=> GDP + Diphosphate (R00336, EC 3.1.7.2). Catalysed by GTP diphosphokinase / guanosine-3',5'-bis(diphosphate) 3'-diphosphatase: FV141_06175.
- GDP <=> GTP. GTP + Pyruvate <=> GDP + Phosphoenolpyruvate (R00430, EC 2.7.1.40). Catalysed by pyruvate kinase: pyk.
- GTP <=> 3',5'-Cyclic GMP. GTP <=> 3',5'-Cyclic GMP + Diphosphate (R00434, EC 4.6.1.1). Catalysed by adenylate cyclase: FV141_09485.
- Guanine <=> GMP. GMP + Diphosphate <=> Guanine + 5-Phospho-alpha-D-ribose 1-diphosphate (R01229, EC 2.4.2.8). Catalysed by hypoxanthine phosphoribosyltransferase: hpt (FV141_11985).
- Xanthine <=> Xanthosine 5'-phosphate. Xanthosine 5'-phosphate + Diphosphate <=> Xanthine + 5-Phospho-alpha-D-ribose 1-diphosphate (R02142, EC 2.4.2.8). Catalysed by hypoxanthine phosphoribosyltransferase: hpt.
- Xanthosine 5'-phosphate <=> Xanthosine. Xanthosine 5'-phosphate + H2O <=> Xanthosine + Orthophosphate (R02719, EC 3.1.3.5). Catalysed by 5'-nucleotidase: FV141_02170; 5'-nucleotidase: FV141_09975.
- Xanthosine <=> Xanthine. Xanthosine + Orthophosphate <=> Xanthine + alpha-D-Ribose 1-phosphate (R02297, EC 2.4.2.1). Catalysed by purine-nucleoside phosphorylase: FV141_09640, FV141_13830.
- dGTP <=> dGMP. dGTP + H2O <=> dGMP + Diphosphate (R01855, EC 3.6.1.-). Catalysed by XTP/dITP diphosphohydrolase: rdgB (FV141_04550).
- dGTP <=> Deoxyguanosine. dGTP + H2O <=> Deoxyguanosine + Triphosphate (R01856, EC 3.1.5.1). Catalysed by dGTPase: FV141_08180.
- Deoxyguanosine <=> dGMP. dGMP + H2O <=> Deoxyguanosine + Orthophosphate (R01968, EC 3.1.3.5). Catalysed by 5'-nucleotidase: FV141_02170; 5'-nucleotidase: FV141_09975.
- Deoxyguanosine <=> Guanine. Deoxyguanosine + Orthophosphate <=> Guanine + 2-Deoxy-D-ribose 1-phosphate (R01969, EC 2.4.2.1). Catalysed by purine-nucleoside phosphorylase: FV141_09640, FV141_13830.
- Dihydrofolate <=> Folate. Dihydrofolate + NAD+ <=> Folate + NADH + H+ (R02235, EC 1.5.1.3). Catalysed by dihydrofolate reductase: FV141_04915.
- Folate <=> Tetrahydrofolate. Tetrahydrofolate + 2 NAD+ <=> Folate + 2 NADH + 2 H+ (R00937, EC 1.5.1.3). Catalysed by dihydrofolate reductase: FV141_04915.
- Tetrahydrofolate <=> 10-Formyltetrahydrofolate. 10-Formyltetrahydrofolate + H2O <=> Formate + Tetrahydrofolate (R00944, EC 3.5.1.10). Catalysed by formyltetrahydrofolate deformylase: purU (FV141_08680).
- Folinic acid <=> 5,10-Methenyltetrahydrofolate. ATP + Folinic acid + H+ <=> ADP + Orthophosphate + 5,10-Methenyltetrahydrofolate (R02301, EC 6.3.3.2). Catalysed by 5-formyltetrahydrofolate cyclo-ligase: FV141_10615.
- Tetrahydrofolate <=> 10-Formyltetrahydrofolate. L-Methionyl-tRNA + 10-Formyltetrahydrofolate <=> Tetrahydrofolate + N-Formylmethionyl-tRNA (R03940, EC 2.1.2.9). Catalysed by methionyl-tRNA formyltransferase: FV141_07490.
- Tetrahydrofolate <=> 5,10-Methenyltetrahydrofolate. 5'-Phosphoribosylglycinamide + 5,10-Methenyltetrahydrofolate + H2O <=> 5'-Phosphoribosyl-N-formylglycinamide + Tetrahydrofolate (R04326, EC 2.1.2.2). Catalysed by phosphoribosylglycinamide formyltransferase 1: FV141_10015.
- Folate <=> Tetrahydrofolate. Tetrahydrofolate + 2 NADP+ <=> Folate + 2 NADPH + 2 H+ (R00940, EC 1.5.1.3). Catalysed by dihydrofolate reductase: FV141_04915.
- Dihydrofolate <=> Folate. Dihydrofolate + NADP+ <=> Folate + NADPH + H+ (R02236, EC 1.5.1.3). Catalysed by dihydrofolate reductase: FV141_04915.
- L-Methionine <=> Methanethiol. O-Acetyl-L-homoserine + Methanethiol <=> L-Methionine + Acetate (R00651, EC 2.5.1.49). Catalysed by O-acetylhomoserine (thiol)-lyase: FV141_06090.
- Thiosulfate <=> Sulfite. Thiosulfate + Cyanide ion <=> Sulfite + Thiocyanate (R01931, EC 2.8.1.1). Catalysed by thiosulfate/3-mercaptopyruvate sulfurtransferase: FV141_08195.
- Adenylyl sulfate <=> P1,P4-Bis(5'-adenosyl)tetraphosphate. Adenylyl sulfate + ATP <=> Sulfate + P1,P4-Bis(5'-adenosyl)tetraphosphate (R01618, EC 2.7.7.53). Catalysed by ATP adenylyltransferase: FV141_06105.
- Adenosine <=> Adenine. Adenosine + Orthophosphate <=> Adenine + alpha-D-Ribose 1-phosphate (R01561, EC 2.4.2.1). Catalysed by purine-nucleoside phosphorylase: FV141_09640, FV141_13830; purine-nucleoside/S-methyl-5'-thioadenosine phosphorylase / adenosine deaminase: pgeF.
- AMP <=> Adenine. AMP + Diphosphate <=> Adenine + 5-Phospho-alpha-D-ribose 1-diphosphate (R00190, EC 2.4.2.7). Catalysed by adenine phosphoribosyltransferase: FV141_06170.
- P1,P4-Bis(5'-adenosyl)tetraphosphate <=> ADP. ADP + ATP <=> Orthophosphate + P1,P4-Bis(5'-adenosyl)tetraphosphate (R00126, EC 2.7.7.53). Catalysed by ATP adenylyltransferase: FV141_06105.
- ATP <=> 3',5'-Cyclic AMP. ATP <=> 3',5'-Cyclic AMP + Diphosphate (R00089, EC 4.6.1.1). Catalysed by adenylate cyclase: FV141_09485.
- dATP <=> dADP. dATP + Pyruvate <=> dADP + Phosphoenolpyruvate (R01138, EC 2.7.1.40). Catalysed by pyruvate kinase: pyk.
- dADP <=> dAMP. ATP + dAMP <=> ADP + dADP (R01547, EC 2.7.4.3). Catalysed by adenylate kinase: FV141_03300.
- dAMP <=> Deoxyadenosine. dAMP + H2O <=> Deoxyadenosine + Orthophosphate (R02088, EC 3.1.3.5). Catalysed by 5'-nucleotidase: FV141_02170; 5'-nucleotidase: FV141_09975.
- Deoxyadenosine <=> Deoxyinosine. Deoxyadenosine + H2O <=> Deoxyinosine + Ammonia (R02556, EC 3.5.4.4). Catalysed by adenosine deaminase: FV141_03090, FV141_09690.
- Deoxyadenosine <=> Adenine. Deoxyadenosine + Orthophosphate <=> Adenine + 2-Deoxy-D-ribose 1-phosphate (R02557, EC 2.4.2.1). Catalysed by purine-nucleoside phosphorylase: FV141_09640, FV141_13830.
- Methanesulfonic acid <=> Sulfite. Methanesulfonic acid + Reduced FMN + Oxygen <=> FMN + Sulfite + H2O + Formaldehyde (R10206, EC 1.14.14.34, 1.14.14.5). Catalysed by FMN reductase: FV141_06675.
- Cob(I)yrinate a,c diamide <=> Adenosyl cobyrinate a,c diamide. Cob(I)yrinate a,c diamide + ATP <=> Adenosyl cobyrinate a,c diamide + Triphosphate (R05220, EC 2.5.1.17). Catalysed by cob(I)alamin adenosyltransferase: FV141_04235; cob(I)alamin adenosyltransferase: cobO.
- 1-(5'-Phosphoribosyl)-5-amino-4-imidazolecarboxamide <=> 5-Amino-4-imidazolecarboxyamide. 1-(5'-Phosphoribosyl)-5-amino-4-imidazolecarboxamide + Diphosphate <=> 5-Amino-4-imidazolecarboxyamide + 5-Phospho-alpha-D-ribose 1-diphosphate (R04378, EC 2.4.2.7). Catalysed by adenine phosphoribosyltransferase: FV141_06170.
- Hypoxanthine <=> Deoxyinosine. Deoxyinosine + Orthophosphate <=> Hypoxanthine + 2-Deoxy-D-ribose 1-phosphate (R02748, EC 2.4.2.1). Catalysed by purine-nucleoside phosphorylase: FV141_09640, FV141_13830.
- IMP <=> Hypoxanthine. IMP + Diphosphate <=> Hypoxanthine + 5-Phospho-alpha-D-ribose 1-diphosphate (R01132, EC 2.4.2.8). Catalysed by hypoxanthine phosphoribosyltransferase: hpt.
- IMP <=> GMP. IMP + Ammonia + NADP+ <=> GMP + NADPH + H+ (R01134, EC 1.7.1.7). Catalysed by GMP reductase: FV141_08025.
- Dimethylallyl diphosphate <=> tRNA containing 6-isopentenyladenosine. Dimethylallyl diphosphate + tRNA adenine <=> Diphosphate + tRNA containing 6-isopentenyladenosine (R01122, EC 2.5.1.75). Catalysed by tRNA dimethylallyltransferase: miaA (FV141_05020).
- 3-Methyl-2-oxobutanoic acid <=> L-Valine. L-Valine + Pyruvate <=> 3-Methyl-2-oxobutanoic acid + L-Alanine (R01215, EC 2.6.1.66). Catalysed by alanine-synthesizing transaminase: FV141_06335.
- 3-Methyl-2-oxobutanoic acid <=> [Dihydrolipoyllysine-residue (2-methylpropanoyl)transferase] S-(2-methylpropanoyl)dihydrolipoyllysine. 3-Methyl-2-oxobutanoic acid + Enzyme N6-(lipoyl)lysine <=> [Dihydrolipoyllysine-residue (2-methylpropanoyl)transferase] S-(2-methylpropanoyl)dihydrolipoyllysine + CO2 (R01701, EC 1.2.4.4). Catalysed by 2-oxoisovalerate dehydrogenase E1 component subunit alpha: FV141_01435; 2-oxoisovalerate dehydrogenase E1 component subunit beta: FV141_01440.
- 2-Oxobutanoate <=> 2-(alpha-Hydroxypropyl)thiamine diphosphate. 2-Oxobutanoate + Thiamin diphosphate <=> 2-(alpha-Hydroxypropyl)thiamine diphosphate + CO2 (R10996, EC 1.2.4.4). Catalysed by 2-oxoisovalerate dehydrogenase E1 component subunit alpha: FV141_01435; 2-oxoisovalerate dehydrogenase E1 component subunit beta: FV141_01440.
- 2-(alpha-Hydroxypropyl)thiamine diphosphate <=> Enzyme N6-(S-propyldihydrolipoyl)lysine. 2-(alpha-Hydroxypropyl)thiamine diphosphate + Enzyme N6-(lipoyl)lysine <=> Enzyme N6-(S-propyldihydrolipoyl)lysine + Thiamin diphosphate (R10997, EC 1.2.4.4). Catalysed by 2-oxoisovalerate dehydrogenase E1 component subunit alpha: FV141_01435; 2-oxoisovalerate dehydrogenase E1 component subunit beta: FV141_01440.
- (S)-3-Methyl-2-oxopentanoic acid <=> [Dihydrolipoyllysine-residue (2-methylpropanoyl)transferase] S-(2-methylbutanoyl)dihydrolipoyllysine. (S)-3-Methyl-2-oxopentanoic acid + Enzyme N6-(lipoyl)lysine <=> [Dihydrolipoyllysine-residue (2-methylpropanoyl)transferase] S-(2-methylbutanoyl)dihydrolipoyllysine + CO2 (R04225, EC 1.2.4.4). Catalysed by 2-oxoisovalerate dehydrogenase E1 component subunit alpha: FV141_01435; 2-oxoisovalerate dehydrogenase E1 component subunit beta: FV141_01440.
- (S)-2-Methylbutanoyl-CoA <=> [Dihydrolipoyllysine-residue (2-methylpropanoyl)transferase] S-(2-methylbutanoyl)dihydrolipoyllysine. (S)-2-Methylbutanoyl-CoA + Enzyme N6-(dihydrolipoyl)lysine <=> CoA + [Dihydrolipoyllysine-residue (2-methylpropanoyl)transferase] S-(2-methylbutanoyl)dihydrolipoyllysine (R03174, EC 2.3.1.168). Catalysed by 2-oxoisovalerate dehydrogenase E2 component (dihydrolipoyl transacylase): FV141_01445.
- D-Fructose <=> D-Fructose 6-phosphate. ATP + D-Fructose <=> ADP + D-Fructose 6-phosphate (R00760, EC 2.7.1.4). Catalysed by fructokinase: FV141_03425.
- D-Fructose 1-phosphate <=> Glycerone phosphate. D-Fructose 1-phosphate <=> Glycerone phosphate + D-Glyceraldehyde (R02568, EC 4.1.2.13). Catalysed by fructose-bisphosphate aldolase, class II: fbaA.
- alpha-D-Glucose <=> beta-D-Glucose (R01602, EC 5.1.3.3). Catalysed by aldose 1-epimerase: FV141_02845.
- beta-D-Glucose <=> beta-D-Glucose 6-phosphate. ATP + beta-D-Glucose <=> ADP + beta-D-Glucose 6-phosphate (R01600, EC 2.7.1.2). Catalysed by glucokinase: FV141_05490, FV141_05495.
- beta-D-Glucose <=> beta-D-Glucose 6-phosphate. Polyphosphate + beta-D-Glucose <=> Polyphosphate + beta-D-Glucose 6-phosphate (R02187, EC 2.7.1.63). Catalysed by polyphosphate glucokinase: FV141_07990.
- CTP <=> CMP. CTP + H2O <=> CMP + Diphosphate (R00515, EC 3.6.1.-). Catalysed by nucleoside triphosphate pyrophosphatase: FV141_09525.
- CMP <=> Cytidine. CMP + H2O <=> Cytidine + Orthophosphate (R00511, EC 3.1.3.5). Catalysed by 5'-nucleotidase: FV141_02170; 5'-nucleotidase: FV141_09975.
- Cytidine <=> Uridine. Cytidine + H2O <=> Uridine + Ammonia (R01878, EC 3.5.4.5). Catalysed by cytidine deaminase: FV141_09705.
- CMP <=> Cytidine. ATP + Cytidine <=> ADP + CMP (R00513, EC 2.7.1.48). Catalysed by uridine kinase: FV141_09650.
- CMP <=> Cytidine. UTP + Cytidine <=> UDP + CMP (R00516). Catalysed by uridine kinase: FV141_09650.
- CMP <=> Cytidine. GTP + Cytidine <=> GDP + CMP (R00517, EC 2.7.1.48). Catalysed by uridine kinase: FV141_09650.
- CMP <=> Cytidine. dATP + Cytidine <=> dADP + CMP (R01548). Catalysed by uridine kinase: FV141_09650.
- CMP <=> Cytidine. dGTP + Cytidine <=> dGDP + CMP (R02091). Catalysed by uridine kinase: FV141_09650.
- CMP <=> Cytidine. dCTP + Cytidine <=> dCDP + CMP (R02371). Catalysed by uridine kinase: FV141_09650.
- CMP <=> Cytidine. dUTP + Cytidine <=> dUDP + CMP (R02372). Catalysed by uridine kinase: FV141_09650.
- CDP <=> CMP. ATP + CMP <=> ADP + CDP (R00512, EC 2.7.4.25). Catalysed by CMP/dCMP kinase: cmk (FV141_06230).
- dCTP <=> dUTP. dCTP + H2O <=> dUTP + Ammonia (R02325, EC 3.5.4.13). Catalysed by dCTP deaminase: FV141_01550.
- dUDP <=> dUMP. ATP + dUMP <=> ADP + dUDP (R02098, EC 2.7.4.9). Catalysed by dTMP kinase: FV141_12085.
- L-Serine <=> Dehydroalanine. L-Serine <=> Dehydroalanine + H2O (R00590, EC 4.3.1.17). Catalysed by L-serine dehydratase: FV141_08660.
- L-Serine <=> L-Cysteine. L-Serine + Hydrogen sulfide <=> L-Cysteine + H2O (R00891, EC 4.2.1.22). Catalysed by cystathionine beta-synthase: FV141_06390.
- L-Serine <=> 5,10-Methylenetetrahydromethanopterin. L-Serine + 5,6,7,8-Tetrahydromethanopterin <=> 5,10-Methylenetetrahydromethanopterin + Glycine + H2O (R09099, EC 2.1.2.1). Catalysed by glycine hydroxymethyltransferase: FV141_04170.
- Chitobiose <=> N-Acetyl-D-glucosamine. Chitobiose + H2O <=> 2 N-Acetyl-D-glucosamine (R00022, EC 3.2.1.52). Catalysed by beta-N-acetylhexosaminidase: FV141_10200.
- Uroporphyrinogen I <=> Coproporphyrinogen I. Uroporphyrinogen I <=> Coproporphyrinogen I + 4 CO2 (R04972, EC 4.1.1.37). Catalysed by uroporphyrinogen decarboxylase: hemE.
- Protoporphyrin <=> Magnesium protoporphyrin. ATP + Protoporphyrin + Magnesium cation + H2O <=> ADP + Orthophosphate + Magnesium protoporphyrin + 2 H+ (R03877, EC 6.6.1.1). Catalysed by magnesium chelatase subunit D: FV141_07145.
- Heme <=> Heme O. Heme + H2O + trans,trans-Farnesyl diphosphate <=> Heme O + Diphosphate (R07411, EC 2.5.1.141). Catalysed by heme o synthase: FV141_06970.
- Heme O <=> Heme A. Heme O + H2O + 2 Acceptor <=> Heme A + 2 Reduced acceptor (R07412, EC 1.17.99.9). Catalysed by heme a synthase: FV141_06965.
- Heme <=> Biliverdin. Heme + 6 Reduced ferredoxin + 3 Oxygen + 6 H+ <=> Biliverdin + Fe2+ + CO + 6 Oxidized ferredoxin + 3 H2O (R11579, EC 1.14.15.20). Catalysed by heme oxygenase (biliverdin-producing, ferredoxin): FV141_00350.
- Hydroxyproline <=> L-1-Pyrroline-3-hydroxy-5-carboxylate. Hydroxyproline + NAD+ <=> L-1-Pyrroline-3-hydroxy-5-carboxylate + NADH + H+ (R03291, EC 1.5.1.2). Catalysed by pyrroline-5-carboxylate reductase: proC.
- Hydroxyproline <=> L-1-Pyrroline-3-hydroxy-5-carboxylate. Hydroxyproline + NADP+ <=> L-1-Pyrroline-3-hydroxy-5-carboxylate + NADPH + H+ (R03293, EC 1.5.1.2). Catalysed by pyrroline-5-carboxylate reductase: proC.
- alpha-D-Ribose 1-phosphate <=> D-Ribose 5-phosphate (R01057, EC 5.4.2.2). Catalysed by phosphoglucomutase: FV141_04350.
- UMP <=> UTP. UTP + H2O <=> UMP + Diphosphate (R00662, EC 3.6.1.-). Catalysed by nucleoside triphosphate pyrophosphatase: FV141_09525.
- UMP <=> Uridine. UMP + H2O <=> Uridine + Orthophosphate (R00963, EC 3.1.3.5). Catalysed by 5'-nucleotidase: FV141_02170; 5'-nucleotidase: FV141_09975.
- UMP <=> Uracil. UMP + Diphosphate <=> Uracil + 5-Phospho-alpha-D-ribose 1-diphosphate (R00966, EC 2.4.2.9). Catalysed by uracil phosphoribosyltransferase: FV141_02030; pyrimidine operon attenuation protein / uracil phosphoribosyltransferase: pyrR (FV141_07560).
- UMP <=> Uridine. UTP + Uridine <=> UDP + UMP (R00967). Catalysed by uridine kinase: FV141_09650.
- UMP <=> Uridine. GTP + Uridine <=> GDP + UMP (R00968, EC 2.7.1.48). Catalysed by uridine kinase: FV141_09650.
- UMP <=> Uridine. ITP + Uridine <=> IDP + UMP (R00970). Catalysed by uridine kinase: FV141_09650.
- UMP <=> Uridine. dGTP + Uridine <=> dGDP + UMP (R01880). Catalysed by uridine kinase: FV141_09650.
- UMP <=> Uridine. dTTP + Uridine <=> dTDP + UMP (R02097). Catalysed by uridine kinase: FV141_09650.
- UMP <=> Uridine. dCTP + Uridine <=> dCDP + UMP (R02327). Catalysed by uridine kinase: FV141_09650.
- UMP <=> Uridine. dUTP + Uridine <=> dUDP + UMP (R02332). Catalysed by uridine kinase: FV141_09650.
- Thiamin diphosphate <=> Thiamin monophosphate. Thiamin diphosphate + H2O <=> Thiamin monophosphate + Orthophosphate (R00615, EC 3.6.1.-). Catalysed by ribosome biogenesis GTPase / thiamine phosphate phosphatase: rsgA.
- Thiamin diphosphate <=> Thiamin triphosphate. Thiamin diphosphate + ADP <=> Thiamin triphosphate + AMP (R11319, EC 2.7.4.3). Catalysed by adenylate kinase: FV141_03300.
- Inositol 1-phosphate <=> myo-Inositol. Inositol 1-phosphate + H2O <=> myo-Inositol + Orthophosphate (R01185, EC 3.1.3.25). Catalysed by myo-inositol-1(or 4)-monophosphatase: FV141_05750.
- 1-Phosphatidyl-D-myo-inositol <=> Phosphatidyl-myo-inositol monomannoside. GDP-D-mannose + 1-Phosphatidyl-D-myo-inositol <=> GDP + Phosphatidyl-myo-inositol monomannoside (R12038, EC 2.4.1.345). Catalysed by phosphatidyl-myo-inositol alpha-mannosyltransferase: FV141_06120, FV141_09830.
- Triacylated phosphatidyl-myo-inositol monomannoside <=> Triacylated phosphatidyl-myo-inositol dimannoside. GDP-D-mannose + Triacylated phosphatidyl-myo-inositol monomannoside <=> GDP + Triacylated phosphatidyl-myo-inositol dimannoside (R12041, EC 2.4.1.346). Catalysed by phosphatidyl-myo-inositol dimannoside synthase: FV141_07250.
- Phosphatidyl-myo-inositol monomannoside <=> Phosphatidyl-myo-inositol dimannoside. GDP-D-mannose + Phosphatidyl-myo-inositol monomannoside <=> GDP + Phosphatidyl-myo-inositol dimannoside (R12040, EC 2.4.1.346). Catalysed by phosphatidyl-myo-inositol dimannoside synthase: FV141_07250.
- Menaquinone <=> Menaquinol. Menaquinone + H+ + NADH <=> Menaquinol + NAD+ (R02964, EC 1.6.5.2). Catalysed by NAD(P)H dehydrogenase (quinone): FV141_13585.
- 2-Polyprenyl-6-methoxy-1,4-benzoquinone <=> 2-Polyprenyl-3-methyl-6-methoxy-1,4-benzoquinone. 2-Polyprenyl-6-methoxy-1,4-benzoquinone + S-Adenosyl-L-methionine <=> 2-Polyprenyl-3-methyl-6-methoxy-1,4-benzoquinone + S-Adenosyl-L-homocysteine (R08774). Catalysed by demethylmenaquinone methyltransferase / 2-methoxy-6-polyprenyl-1,4-benzoquinol methylase: FV141_02865.
- Links Ubiquinol and Ubiquinone. 2 Ubiquinol + Oxygen + 4 H+ <=> 2 Ubiquinone + 2 H2O + 4 H+ (R11325, EC 7.1.1.7). Catalysed by cytochrome bd ubiquinol oxidase subunit I: FV141_01320; cytochrome bd ubiquinol oxidase subunit II: cydB (FV141_01315).
- meso-2,6-Diaminoheptanedioate <=> UDP-N-acetylmuramoyl-L-alanyl-gamma-D-glutamyl-meso-2,6-diaminopimelate. ATP + UDP-N-acetylmuramoyl-L-alanyl-D-glutamate + meso-2,6-Diaminoheptanedioate <=> ADP + Orthophosphate + UDP-N-acetylmuramoyl-L-alanyl-gamma-D-glutamyl-meso-2,6-diaminopimelate (R02788, EC 6.3.2.13). Catalysed by UDP-N-acetylmuramoyl-L-alanyl-D-glutamate--2,6-diaminopimelate ligase: FV141_00850.
- UDP-N-acetylmuramoyl-L-alanyl-gamma-D-glutamyl-meso-2,6-diaminopimelate <=> UDP-N-acetylmuramoyl-L-alanyl-D-glutamyl-6-carboxy-L-lysyl-D-alanyl-D-alanine. ATP + UDP-N-acetylmuramoyl-L-alanyl-gamma-D-glutamyl-meso-2,6-diaminopimelate + D-Alanyl-D-alanine <=> ADP + Orthophosphate + UDP-N-acetylmuramoyl-L-alanyl-D-glutamyl-6-carboxy-L-lysyl-D-alanyl-D-alanine (R04617, EC 6.3.2.10). Catalysed by UDP-N-acetylmuramoyl-tripeptide--D-alanyl-D-alanine ligase: FV141_05220.
- UDP-N-acetylmuramoyl-L-alanyl-D-glutamyl-6-carboxy-L-lysyl-D-alanyl-D-alanine <=> Undecaprenyl-diphospho-N-acetylmuramoyl-L-alanyl-D-glutamyl-meso-2,6-diaminopimeloyl-D-alanyl-D-alanine. UDP-N-acetylmuramoyl-L-alanyl-D-glutamyl-6-carboxy-L-lysyl-D-alanyl-D-alanine + di-trans,poly-cis-Undecaprenyl phosphate <=> UMP + Undecaprenyl-diphospho-N-acetylmuramoyl-L-alanyl-D-glutamyl-meso-2,6-diaminopimeloyl-D-alanyl-D-alanine (R05630, EC 2.7.8.13). Catalysed by phospho-N-acetylmuramoyl-pentapeptide-transferase: FV141_05225.
- Undecaprenyl-diphospho-N-acetylmuramoyl-L-alanyl-D-glutamyl-meso-2,6-diaminopimeloyl-D-alanyl-D-alanine <=> Undecaprenyl-diphospho-N-acetylmuramoyl-(N-acetylglucosamine)-L-alanyl-D-glutamyl-meso-2,6-diaminopimeloyl-D-alanyl-D-alanine. Undecaprenyl-diphospho-N-acetylmuramoyl-L-alanyl-D-glutamyl-meso-2,6-diaminopimeloyl-D-alanyl-D-alanine + UDP-N-acetyl-alpha-D-glucosamine <=> Undecaprenyl-diphospho-N-acetylmuramoyl-(N-acetylglucosamine)-L-alanyl-D-glutamyl-meso-2,6-diaminopimeloyl-D-alanyl-D-alanine + UDP (R05032, EC 2.4.1.227). Catalysed by UDP-N-acetylglucosamine--N-acetylmuramyl-(pentapeptide) pyrophosphoryl-undecaprenol N-acetylglucosamine transferase: murG (FV141_05240).
- Sucrose <=> D-Glucose + D-Fructose. Sucrose + H2O <=> D-Fructose + D-Glucose (R00801, EC 3.2.1.20). Catalysed by alpha-glucosidase: FV141_04680.
- Sucrose <=> D-Fructose. Sucrose + Amylose <=> D-Fructose + Amylose (R01823, EC 2.4.1.4). Catalysed by amylosucrase: FV141_13065.

The pathway described above: Metabolic pathways - Dermacoccus abyssi
KEGG pathway day01100
